Lysine metabolism in Escherichia coli O26 H11 str CVM10026
Subsystem of AGORA2 Escherichia coli O26 H11 str CVM10026, a genome-scale metabolic model of Escherichia coli O26 H11 str CVM10026, version 2.01. It holds 15 reactions and 12 genes.

1. 4-hydroxy-tetrahydrodipicolinate synthase (4HTHDS)
   L-Aspartate 4-semialdehyde + Pyruvate <-> 4-hydroxy-tetrahydrodipicolinate + H2O + H+  (cytosol)
   Genes: 1165951.3.1386.peg

2. 4-hydroxy-tetrahydrodipicolinate reductase (4HTHDR)
   4-hydroxy-tetrahydrodipicolinate + H+ + NADH <-> H2O + NAD+ + 2,3,4,5-Tetrahydrodipicolinate  (cytosol)
   Genes: 1165951.3.75.peg

3. tetrahydrodipicolinate succinylase (THDPS), EC 2.3.1.117
   H2O + Succinyl-CoA + 2,3,4,5-Tetrahydrodipicolinate -> CoA + N-Succinyl-2-L-amino-6-oxoheptanedioate  (cytosol)
   Genes: 1165951.3.846.peg

4. succinyldiaminopimelate transaminase (SDPTA), EC 2.6.1.17
   2-Oxoglutarate + N-Succinyl-LL-2,6-diaminoheptanedioate <-> L-glutamate + N-Succinyl-2-L-amino-6-oxoheptanedioate  (cytosol)
   Genes: 1165951.3.1690_8.peg

5. 5-aminopentanoate:2-oxoglutarate aminotransferase (APTNAT), EC 2.6.1.48
   5-Aminopentanoate + 2-Oxoglutarate <-> L-glutamate + 5-Oxopentanoate  (cytosol)

6. glutarate-semialdehyde:NAD+ oxidoreductase (OXPTNDH), EC 1.2.1.20
   H2O + NAD+ + 5-Oxopentanoate <-> Glutarate + 2 H+ + NADH  (cytosol)

7. glutaryl-CoA synthetase (GLCOAS), EC 6.2.1.6
   ATP + CoA + Glutarate -> ADP + glutaryl-CoA(5-) + phosphate  (cytosol)

8. N-acetyl-L,L-diaminopimelate deacetylase (DAPDA), EC 3.5.1.47
   H2O + N6-Acetyl-LL-2,6-diaminoheptanedioate <-> LL-2,6-Diaminoheptanedioate + Acetate  (cytosol)
   Genes: 1165951.3.478_17.peg

9. diaminopimelate epimerase (DAPE), EC 5.1.1.7
   LL-2,6-Diaminoheptanedioate <-> meso-2,6-Diaminoheptanedioate  (cytosol)
   Genes: BC59_RS02550

10. diaminopimelate decarboxylase (DAPDC), EC 4.1.1.20
   meso-2,6-Diaminoheptanedioate + H+ -> CO2 + L-lysine  (cytosol)
   Genes: 1165951.3.1272_21.peg or 1165951.3.463_22.peg

11. Lysine 2,3-aminomutase (EC 5.4.3.2) (LYSAM)
   L-lysine <-> (3S)-3,6-Diaminohexanoate  (cytosol)
   Genes: BC59_RS13880

12. lysine decarboxylase (LYSDC), EC 4.1.1.18
   H+ + L-lysine -> 1,5-Diaminopentane + CO2  (cytosol)
   Genes: BC59_RS21325 or BC59_RS04330

13. Cadaverine aminotranferase (DAPAT)
   1,5-Diaminopentane + 2-Oxoglutarate -> L-glutamate + H2O + H+ + Piperideine  (cytosol)

14. Piperideine dehydrogenase (PPRDNDH), EC 1.5.1
   2 H2O + NAD+ + Piperideine -> 5-Aminopentanoate + H+ + NADH  (cytosol)

15. succinyl-diaminopimelate desuccinylase (SDPDS), EC 3.5.1.18
   H2O + N-Succinyl-LL-2,6-diaminoheptanedioate -> LL-2,6-Diaminoheptanedioate + Succinate  (cytosol)
   Genes: 1165951.3.1395.peg